A KEGG organism pathway
Organism: Prochlorococcus marinus subsp. pastoris CCMP1986 (Prokaryotes > Bacteria > Cyanobacteriota > Prochlorococcus)
Derived from the reference map by orthology, which does not show that the pathway is active here.

[Genes]
  secD (PMM0929): preprotein translocase subunit [K03072]
  secF (PMM0928): preprotein translocase subunit [K03074]
  secE (PMM0206): putative preprotein translocase, SecE subunit [K03073]
  PMM1435: conserved hypothetical protein [K03075]
  secY (PMM1540): preprotein translocase SecY subunit [K03076]
  Putative inner membrane protein (PMM1186): similar to 60 kDa inner membrane protein family [K03217]
  secA (PMM1639): Preprotein translocase SecA subunit [K03070; EC 7.4.2.8]
  ftsY (PMM0010): signal recognition particle docking protein FtsY [K03110]
  ffh (PMM1286): signal recognition particle protein (SRP54) [K03106; EC 3.6.5.4]
  PMM0343: mttA/Hcf106 family [K03116]
  PMM0374: mttA/Hcf106 family [K03116]
  PMM0464: protein secretion component, Tat family [K03118]

This pathway is Bacterial secretion system - Prochlorococcus marinus subsp. pastoris CCMP1986.
KEGG pathway pmm03070
Class: Environmental Information Processing > Membrane transport
